A KEGG organism pathway
Organism: Vagococcus coleopterorum (Prokaryotes > Bacteria > Bacilli > Vagococcus)
The steps and any description are KEGG's general ones. This genome's genes are matched to them by orthology.
Only part of this genome's gene assignments is listed here.

## Reaction sequence 1
Step 1: beta-D-Glucose 6-phosphate <=> D-Glucono-1,5-lactone 6-phosphate. beta-D-Glucose 6-phosphate + NADP+ <=> D-Glucono-1,5-lactone 6-phosphate + NADPH + H+ (R02736, EC 1.1.1.363, 1.1.1.49). Catalysed by glucose-6-phosphate 1-dehydrogenase: G7081_07570. Alternatively: beta-D-Glucose 6-phosphate + NAD+ <=> D-Glucono-1,5-lactone 6-phosphate + NADH + H+ (R10907, EC 1.1.1.363). Catalysed by glucose-6-phosphate 1-dehydrogenase: G7081_07570.
Step 2: D-Glucono-1,5-lactone 6-phosphate <=> 6-Phospho-D-gluconate. D-Glucono-1,5-lactone 6-phosphate + H2O <=> 6-Phospho-D-gluconate (R02035, EC 3.1.1.31). Catalysed by 6-phosphogluconolactonase: G7081_04325.
Step 3: 6-Phospho-D-gluconate <=> D-Ribulose 5-phosphate. 6-Phospho-D-gluconate + NADP+ <=> D-Ribulose 5-phosphate + CO2 + NADPH + H+ (R01528, EC 1.1.1.44). Catalysed by 6-phosphogluconate dehydrogenase: gndA (G7081_04825). Alternatively: 6-Phospho-D-gluconate + NAD+ <=> D-Ribulose 5-phosphate + CO2 + NADH + H+ (R10221, EC 1.1.1.343). Catalysed by 6-phosphogluconate dehydrogenase: gndA.
Step 4: D-Ribulose 5-phosphate <=> D-Xylulose 5-phosphate (R01529, EC 5.1.3.1). Catalysed by ribulose-phosphate 3-epimerase: G7081_03195.
Step 5: From the product of step 3: D-Ribulose 5-phosphate <=> D-Ribose 5-phosphate. D-Ribose 5-phosphate <=> D-Ribulose 5-phosphate (R01056, EC 5.3.1.6). Catalysed by ribose 5-phosphate isomerase A: rpiA (G7081_02045).
Step 6: D-Ribose 5-phosphate + D-Xylulose 5-phosphate <=> Sedoheptulose 7-phosphate + D-Glyceraldehyde 3-phosphate. Sedoheptulose 7-phosphate + D-Glyceraldehyde 3-phosphate <=> D-Ribose 5-phosphate + D-Xylulose 5-phosphate (R01641, EC 2.2.1.1). Catalysed by transketolase: tkt (G7081_05990).
Step 7: Sedoheptulose 7-phosphate + D-Glyceraldehyde 3-phosphate <=> D-Erythrose 4-phosphate + D-Fructose 6-phosphate (R08575, EC 2.2.1.2). Catalysed by transaldolase: G7081_06860.
Step 8: D-Erythrose 4-phosphate + D-Xylulose 5-phosphate <=> D-Fructose 6-phosphate + D-Glyceraldehyde 3-phosphate. D-Fructose 6-phosphate + D-Glyceraldehyde 3-phosphate <=> D-Erythrose 4-phosphate + D-Xylulose 5-phosphate (R01067, EC 2.2.1.1). Catalysed by transketolase: tkt.
Step 9: D-Fructose 6-phosphate <=> alpha-D-Glucose 6-phosphate. alpha-D-Glucose 6-phosphate <=> D-Fructose 6-phosphate (R13199, EC 5.3.1.9). Catalysed by glucose-6-phosphate isomerase: G7081_03865.
Step 10: alpha-D-Glucose 6-phosphate <=> beta-D-Glucose 6-phosphate (R02739, EC 5.3.1.9). Catalysed by glucose-6-phosphate isomerase: G7081_03865.

## Reaction sequence 2
Step 1: Ascorbate <=> L-Ascorbate 6-phosphate. Protein N(pi)-phospho-L-histidine + Ascorbate <=> Protein histidine + L-Ascorbate 6-phosphate (R07671, EC 2.7.1.194). Catalysed by ascorbate PTS system EIIA or EIIAB component: G7081_06875, G7081_06945; ascorbate PTS system EIIB component: G7081_06870, G7081_06935.
Step 2: L-Ascorbate 6-phosphate <=> 3-Dehydro-L-gulonate 6-phosphate. L-Ascorbate 6-phosphate + H2O <=> 3-Dehydro-L-gulonate 6-phosphate (R07677, EC 3.1.1.-). Catalysed by L-ascorbate 6-phosphate lactonase: ulaG (G7081_06950).
Step 3: 3-Dehydro-L-gulonate 6-phosphate <=> L-Xylulose 5-phosphate. 3-Dehydro-L-gulonate 6-phosphate + H+ <=> L-Xylulose 5-phosphate + CO2 (R07125, EC 4.1.1.85). Catalysed by 3-dehydro-L-gulonate-6-phosphate decarboxylase: G7081_06930.
Step 4: L-Xylulose 5-phosphate <=> L-Ribulose 5-phosphate. L-Ribulose 5-phosphate <=> L-Xylulose 5-phosphate (R03244, EC 5.1.3.22). Catalysed by L-ribulose-5-phosphate 3-epimerase: G7081_06925.
Step 5: L-Ribulose 5-phosphate <=> D-Xylulose 5-phosphate (R05850, EC 5.1.3.4). Catalysed by L-ribulose-5-phosphate 4-epimerase: araD (G7081_06920).

## Reaction sequence 3
Step 1: Acetyl-CoA <=> Acetyl phosphate. Acetyl-CoA + Orthophosphate <=> CoA + Acetyl phosphate (R00230, EC 2.3.1.8). Catalysed by phosphate acetyltransferase: pta (G7081_02470).
Step 2: Acetyl phosphate <=> Acetate. ATP + Acetate <=> ADP + Acetyl phosphate (R00315, EC 2.7.2.1). Catalysed by acetate kinase: G7081_02925.

## Reaction sequence 4 (genes listed for only part of it)
Step 1: CO2 + D-Ribulose 1,5-bisphosphate <=> 3-Phospho-D-glycerate. Reaction R00024.
Step 2: 3-Phospho-D-glycerate <=> 3-Phospho-D-glyceroyl phosphate. ATP + 3-Phospho-D-glycerate <=> ADP + 3-Phospho-D-glyceroyl phosphate (R01512, EC 2.7.2.3). Catalysed by phosphoglycerate kinase: G7081_06285.
Step 3: 3-Phospho-D-glyceroyl phosphate <=> D-Glyceraldehyde 3-phosphate. D-Glyceraldehyde 3-phosphate + Orthophosphate + NAD+ <=> 3-Phospho-D-glyceroyl phosphate + NADH + H+ (R01061, EC 1.2.1.12). Catalysed by glyceraldehyde 3-phosphate dehydrogenase (phosphorylating): gap (G7081_06290).
Step 4: D-Glyceraldehyde 3-phosphate <=> Glycerone phosphate (R01015, EC 5.3.1.1). Catalysed by triosephosphate isomerase (TIM): G7081_06280.
Step 5: D-Glyceraldehyde 3-phosphate + Glycerone phosphate <=> D-Fructose 1,6-bisphosphate. D-Fructose 1,6-bisphosphate <=> Glycerone phosphate + D-Glyceraldehyde 3-phosphate (R01068, EC 4.1.2.13). Catalysed by fructose-bisphosphate aldolase, class II: G7081_04310.
Step 6: D-Fructose 1,6-bisphosphate <=> D-Fructose 6-phosphate. D-Fructose 1,6-bisphosphate + H2O <=> D-Fructose 6-phosphate + Orthophosphate (R00762, EC 3.1.3.11). Catalysed by fructose-1,6-bisphosphatase III: G7081_05910.
Step 7: D-Fructose 6-phosphate + D-Glyceraldehyde 3-phosphate <=> D-Erythrose 4-phosphate + D-Xylulose 5-phosphate. Reaction R01067 (tkt), as in step 8 of reaction sequence 1.
Step 8: D-Erythrose 4-phosphate + Glycerone phosphate <=> Sedoheptulose 1,7-bisphosphate. Sedoheptulose 1,7-bisphosphate <=> Glycerone phosphate + D-Erythrose 4-phosphate (R01829, EC 4.1.2.13). Catalysed by fructose-bisphosphate aldolase, class II: G7081_04310.
Step 9: From the product of step 7: D-Erythrose 4-phosphate + D-Fructose 6-phosphate <=> Sedoheptulose 7-phosphate + D-Glyceraldehyde 3-phosphate. Reaction R08575 (G7081_06860), as in step 7 of reaction sequence 1.
Step 10: From the product of step 8: Sedoheptulose 1,7-bisphosphate <=> Sedoheptulose 7-phosphate. Reaction R01845.
Step 11: Sedoheptulose 7-phosphate + D-Glyceraldehyde 3-phosphate <=> D-Ribose 5-phosphate + D-Xylulose 5-phosphate. Reaction R01641 (tkt), as in step 6 of reaction sequence 1.
Step 12: D-Ribose 5-phosphate <=> D-Ribulose 5-phosphate. Reaction R01056 (rpiA), as in step 5 of reaction sequence 1.
Step 13: From the product of step 11: D-Xylulose 5-phosphate <=> D-Ribulose 5-phosphate. Reaction R01529 (G7081_03195), as in step 4 of reaction sequence 1.
Step 14: D-Ribulose 5-phosphate <=> D-Ribulose 1,5-bisphosphate. Reaction R01523.

## Further reactions
- Fumarate <=> (S)-Malate. (S)-Malate <=> Fumarate + H2O (R01082, EC 4.2.1.2). Catalysed by fumarate hydratase, class II: G7081_03280.
- Acetoacetyl-CoA <=> Acetyl-CoA. 2 Acetyl-CoA <=> CoA + Acetoacetyl-CoA (R00238, EC 2.3.1.9). Catalysed by acetyl-CoA C-acetyltransferase: G7081_00910.
- Catechol <=> 2-Hydroxymuconate semialdehyde. Catechol + Oxygen <=> 2-Hydroxymuconate semialdehyde (R00816, EC 1.13.11.2). Catalysed by catechol 2,3-dioxygenase: G7081_04440, G7081_05305.
- 2-Hydroxymuconate <=> gamma-Oxalocrotonate (R03966, EC 5.3.2.6). Catalysed by 4-oxalocrotonate tautomerase: G7081_03880.
- Acetaldehyde <=> Acetyl-CoA. Acetaldehyde + CoA + NAD+ <=> Acetyl-CoA + NADH + H+ (R00228, EC 1.2.1.10). Catalysed by acetaldehyde dehydrogenase / alcohol dehydrogenase: adhE (G7081_01665).
- 4-Methylcatechol <=> 2-Hydroxy-5-methyl-cis,cis-muconic semialdehyde. 4-Methylcatechol + Oxygen <=> 2-Hydroxy-5-methyl-cis,cis-muconic semialdehyde (R05295, EC 1.13.11.2). Catalysed by catechol 2,3-dioxygenase: G7081_04440, G7081_05305.
- 2-Hydroxy-5-methyl-cis,cis-muconate <=> 2-Oxo-5-methyl-cis-muconate (R05389, EC 5.3.2.6). Catalysed by 4-oxalocrotonate tautomerase: G7081_03880.
- Acetyl-CoA <=> Pyruvate. 2 Reduced ferredoxin + Acetyl-CoA + CO2 + 2 H+ <=> 2 Oxidized ferredoxin + Pyruvate + CoA (R01196, EC 1.2.7.1). Catalysed by pyruvate-ferredoxin/flavodoxin oxidoreductase: nifJ (G7081_04545).
- Acetyl-CoA <=> Pyruvate. Pyruvate + CoA + Oxidized flavodoxin <=> Acetyl-CoA + CO2 + Reduced flavodoxin (R10866, EC 1.2.8.1). Catalysed by pyruvate-ferredoxin/flavodoxin oxidoreductase: nifJ.
- Pyruvate <=> Phosphoenolpyruvate. ATP + Pyruvate + Orthophosphate <=> AMP + Phosphoenolpyruvate + Diphosphate (R00206, EC 2.7.9.1). Catalysed by pyruvate, orthophosphate dikinase: ppdK (G7081_01565).
- Glycine <=> L-Serine. 5,10-Methylenetetrahydrofolate + Glycine + H2O <=> Tetrahydrofolate + L-Serine (R00945, EC 2.1.2.1). Catalysed by glycine hydroxymethyltransferase: G7081_04005.
- 2-Phospho-D-glycerate <=> Phosphoenolpyruvate. 2-Phospho-D-glycerate <=> Phosphoenolpyruvate + H2O (R00658, EC 4.2.1.11). Catalysed by enolase 1/2/3: eno (G7081_06270).
- Formate + Tetrahydrofolate <=> 10-Formyltetrahydrofolate. Tetrahydrofolate + Formate + ATP <=> ADP + Orthophosphate + 10-Formyltetrahydrofolate (R00943, EC 6.3.4.3). Catalysed by formate--tetrahydrofolate ligase: G7081_04880.
- 10-Formyltetrahydrofolate <=> 5,10-Methenyltetrahydrofolate. 5,10-Methenyltetrahydrofolate + H2O <=> 10-Formyltetrahydrofolate + H+ (R01655, EC 3.5.4.9). Catalysed by methylenetetrahydrofolate dehydrogenase (NADP+) / methenyltetrahydrofolate cyclohydrolase: G7081_00075.
- 5,10-Methenyltetrahydrofolate <=> 5,10-Methylenetetrahydrofolate. 5,10-Methylenetetrahydrofolate + NADP+ <=> 5,10-Methenyltetrahydrofolate + NADPH (R01220, EC 1.5.1.5). Catalysed by methylenetetrahydrofolate dehydrogenase (NADP+) / methenyltetrahydrofolate cyclohydrolase: G7081_00075.
- D-Fructose 6-phosphate <=> D-Fructose 1,6-bisphosphate. ATP + D-Fructose 6-phosphate <=> ADP + D-Fructose 1,6-bisphosphate (R00756, EC 2.7.1.11). Catalysed by 6-phosphofructokinase 1: pfkA (G7081_05495).
- Acetaldehyde <=> Acetate. Acetaldehyde + NAD+ + H2O <=> Acetate + NADH + H+ (R00710, EC 1.2.1.3). Catalysed by aldehyde dehydrogenase (NAD+): G7081_02965.
- Pyruvate <=> Phosphoenolpyruvate. ATP + Pyruvate <=> ADP + Phosphoenolpyruvate (R00200, EC 2.7.1.40). Catalysed by pyruvate kinase: pyk (G7081_05500).
- Pyruvate <=> Acetyl-CoA. Pyruvate + CoA + NAD+ <=> Acetyl-CoA + CO2 + NADH + H+ (R00209, EC 1.2.1.104). Catalysed by pyruvate dehydrogenase E1 component subunit alpha: pdhA (G7081_07480); pyruvate dehydrogenase E1 component subunit beta: G7081_07475; dihydrolipoyl dehydrogenase: lpdA (G7081_07465); pyruvate dehydrogenase E2 component (dihydrolipoyllysine-residue acetyltransferase): G7081_07470.
- Pyruvate <=> Acetyl-CoA. Acetyl-CoA + Formate <=> CoA + Pyruvate (R00212, EC 2.3.1.54). Catalysed by formate C-acetyltransferase: pflB (G7081_05920).
- 2-Oxoglutarate <=> Succinyl-CoA. 2-Oxoglutarate + CoA + NAD+ <=> Succinyl-CoA + CO2 + NADH + H+ (R08549, EC 1.2.1.105). Catalysed by dihydrolipoyl dehydrogenase: lpdA.
- D-Ribose 5-phosphate <=> 5-Phospho-alpha-D-ribose 1-diphosphate. ATP + D-Ribose 5-phosphate <=> AMP + 5-Phospho-alpha-D-ribose 1-diphosphate (R01049, EC 2.7.6.1). Catalysed by ribose-phosphate pyrophosphokinase: G7081_01760.
- L-Serine <=> 5,10-Methylenetetrahydromethanopterin. L-Serine + 5,6,7,8-Tetrahydromethanopterin <=> 5,10-Methylenetetrahydromethanopterin + Glycine + H2O (R09099, EC 2.1.2.1). Catalysed by glycine hydroxymethyltransferase: G7081_04005.
- 2-Phospho-D-glycerate <=> 3-Phospho-D-glycerate (R01518, EC 5.4.2.11, 5.4.2.12). Catalysed by 2,3-bisphosphoglycerate-dependent phosphoglycerate mutase: gpmA (G7081_02055); 2,3-bisphosphoglycerate-independent phosphoglycerate mutase: G7081_06275.
- alpha-D-Glucose 6-phosphate <=> beta-D-Fructose 6-phosphate (R02740, EC 5.3.1.9). Catalysed by glucose-6-phosphate isomerase: G7081_03865.
- 2,3-Dihydroxytoluene <=> 2-Hydroxy-6-keto-2,4-heptadienoate. 2,3-Dihydroxytoluene + Oxygen <=> 2-Hydroxy-6-keto-2,4-heptadienoate (R04089, EC 1.13.11.2). Catalysed by catechol 2,3-dioxygenase: G7081_04440, G7081_05305.
- Ammonia <=> L-Glutamine. ATP + L-Glutamate + Ammonia <=> ADP + Orthophosphate + L-Glutamine (R00253, EC 6.3.1.2). Catalysed by glutamine synthetase: glnA (G7081_07360).
- 3'-Phosphoadenylyl sulfate <=> Adenylyl sulfate. 3'-Phosphoadenylyl sulfate + H2O <=> Adenylyl sulfate + Orthophosphate (R00508, EC 3.1.3.7). Catalysed by bifunctional oligoribonuclease and PAP phosphatase NrnA: G7081_00870.
- D-Glucose 1-phosphate <=> UDP-glucose. UTP + D-Glucose 1-phosphate <=> Diphosphate + UDP-glucose (R00289, EC 2.7.7.9). Catalysed by UTP--glucose-1-phosphate uridylyltransferase: galU (G7081_03580).
- Ethanol <=> Acetaldehyde. Ethanol + NAD+ <=> Acetaldehyde + NADH + H+ (R00754, EC 1.1.1.1). Catalysed by acetaldehyde dehydrogenase / alcohol dehydrogenase: adhE; alcohol dehydrogenase, propanol-preferring: adhP (G7081_05300).
- D-Fructose 1-phosphate <=> Glycerone phosphate. D-Fructose 1-phosphate <=> Glycerone phosphate + D-Glyceraldehyde (R02568, EC 4.1.2.13). Catalysed by fructose-bisphosphate aldolase, class II: G7081_04310.
- D-Glucose 1-phosphate <=> alpha-D-Glucose 6-phosphate (R00959, EC 5.4.2.2). Catalysed by phosphoglucomutase: G7081_03575.
- Butanal <=> Butanoyl-CoA. Butanal + CoA + NAD+ <=> Butanoyl-CoA + NADH + H+ (R01172, EC 1.2.1.10). Catalysed by acetaldehyde dehydrogenase / alcohol dehydrogenase: adhE.
- (S)-Lactate <=> Pyruvate. (S)-Lactate + NAD+ <=> Pyruvate + NADH + H+ (R00703, EC 1.1.1.27). Catalysed by L-lactate dehydrogenase: G7081_01590.
- 3-Sulfocatechol <=> 2-Hydroxymuconate. 3-Sulfocatechol + Oxygen + H2O <=> 2-Hydroxymuconate + Sulfite (R07795, EC 1.13.11.2). Catalysed by catechol 2,3-dioxygenase: G7081_04440, G7081_05305.
- Chloroacetaldehyde <=> Chloroacetic acid. Chloroacetaldehyde + NAD+ + H2O <=> Chloroacetic acid + NADH + H+ (R05286, EC 1.2.1.3). Catalysed by aldehyde dehydrogenase (NAD+): G7081_02965.
- Chloroacetic acid <=> Glycolate. Chloroacetic acid + H2O <=> Glycolate + Hydrochloric acid (R05287, EC 3.8.1.2). Catalysed by 2-haloacid dehalogenase: G7081_01070.
- trans-3-Chloro-2-propene-1-ol <=> trans-3-Chloroallyl aldehyde. trans-3-Chloro-2-propene-1-ol + NAD+ <=> trans-3-Chloroallyl aldehyde + NADH + H+ (R05233, EC 1.1.1.1). Catalysed by acetaldehyde dehydrogenase / alcohol dehydrogenase: adhE; alcohol dehydrogenase, propanol-preferring: adhP.
- trans-3-Chloroallyl aldehyde <=> trans-3-Chloroacrylic acid. trans-3-Chloroallyl aldehyde + H2O <=> trans-3-Chloroacrylic acid + 2 H+ (R05237, EC 1.2.1.3). Catalysed by aldehyde dehydrogenase (NAD+): G7081_02965.
- cis-3-Chloro-2-propene-1-ol <=> cis-3-Chloroallyl aldehyde. cis-3-Chloro-2-propene-1-ol + NAD+ <=> cis-3-Chloroallyl aldehyde + NADH + H+ (R05234, EC 1.1.1.1). Catalysed by acetaldehyde dehydrogenase / alcohol dehydrogenase: adhE; alcohol dehydrogenase, propanol-preferring: adhP.
- cis-3-Chloroallyl aldehyde <=> cis-3-Chloroacrylic acid. cis-3-Chloroallyl aldehyde + H2O <=> cis-3-Chloroacrylic acid + 2 H+ (R05238, EC 1.2.1.3). Catalysed by aldehyde dehydrogenase (NAD+): G7081_02965.
- 3-Vinylcatechol <=> 2-Hydroxy-6-oxoocta-2,4,7-trienoate. 3-Vinylcatechol + Oxygen <=> 2-Hydroxy-6-oxoocta-2,4,7-trienoate (R05404, EC 1.13.11.2). Catalysed by catechol 2,3-dioxygenase: G7081_04440, G7081_05305.
- 4-Chlorocatechol <=> 5-Chloro-2-hydroxymuconic semialdehyde. 4-Chlorocatechol + Oxygen <=> 5-Chloro-2-hydroxymuconic semialdehyde (R05406, EC 1.13.11.2). Catalysed by catechol 2,3-dioxygenase: G7081_04440, G7081_05305.
- 1-Hydroxymethylnaphthalene <=> 1-Naphthaldehyde. 1-Hydroxymethylnaphthalene + NAD+ <=> 1-Naphthaldehyde + NADH + H+ (R06917, EC 1.1.1.1). Catalysed by acetaldehyde dehydrogenase / alcohol dehydrogenase: adhE; alcohol dehydrogenase, propanol-preferring: adhP.
- (2-Naphthyl)methanol <=> 2-Naphthaldehyde. (2-Naphthyl)methanol + NAD+ <=> 2-Naphthaldehyde + NADH + H+ (R06927, EC 1.1.1.1). Catalysed by acetaldehyde dehydrogenase / alcohol dehydrogenase: adhE; alcohol dehydrogenase, propanol-preferring: adhP.
- Methanesulfonic acid <=> Sulfite. Methanesulfonic acid + Reduced FMN + Oxygen <=> FMN + Sulfite + H2O + Formaldehyde (R10206, EC 1.14.14.34, 1.14.14.5). Catalysed by FMN reductase: G7081_05850.

Name of this pathway: Microbial metabolism in diverse environments - Vagococcus coleopterorum
KEGG pathway vah01120
Class: Pathway map

## Modules complete in this genome
- Pentose phosphate pathway (Pentose phosphate cycle) (M00004)
- Pentose phosphate pathway, oxidative phase, glucose-6P => ribulose-5P (M00006)
- Pentose phosphate pathway, non-oxidative phase, fructose-6P => ribose-5P (M00007)
- Ascorbate degradation, ascorbate => D-xylulose-5P (M00550)
- Phosphate acetyltransferase-acetate kinase pathway, acetyl-CoA => acetate (M00579)

## Related pathways
- Glycolysis / Gluconeogenesis; Citrate cycle (TCA cycle); Pentose phosphate pathway; Fructose and mannose metabolism; Ascorbate and aldarate metabolism; Purine metabolism; Glycine, serine and threonine metabolism; Lysine biosynthesis; Lysine degradation; Chlorocyclohexane and chlorobenzene degradation; Benzoate degradation; Pyruvate metabolism; Xylene degradation; Chloroalkane and chloroalkene degradation; Naphthalene degradation; Glyoxylate and dicarboxylate metabolism; Methane metabolism; Carbon fixation by Calvin cycle; Other carbon fixation pathways; Vitamin B6 metabolism; Nicotinate and nicotinamide metabolism; Nitrogen metabolism; Sulfur metabolism
